Iron uptake and metabolism in Pseudomonas putida KT2440
Subsystem of 260223_iJN1463_updated_6 (AzizBenA/iJN1463_plastic_producer), a genome-scale metabolic model of Pseudomonas putida KT2440. It holds 40 reactions and 34 genes.
The model file names no subsystems; reactions are grouped by the subsystem or pathway that their identifiers have in BiGG, VMH, KEGG or MetaCyc, so a group may be only a fragment of its pathway.

- 2-Oxoglutarate + L-Aspartate + O2 -> Erythro 3 HydroxyL aspartate + CO2 + Succinate in the cytosol. L Aspartate 3 hydroxylase, encoded by PP_4222.
- L-2,4-Diaminobutanoate + Erythro 3 HydroxyL aspartate + L-Aspartate + Glycine + N5 hydroxyL ornithine + Ornithine + L-Serine -> Ferribactin Pputida KT2440 specific + 6 H2O in the cytosol. Ferribactin synthase  P putida specific, encoded by pvdD and pvdL and pvdI and pvdJ.
- ATP [cytosol] + Fe(III)dicitrate [periplasm] + H2O [cytosol] -> ADP [cytosol] + Fe(III)dicitrate [cytosol] + H+ [cytosol] + Phosphate [cytosol]. Iron transport from ferric dicitrate via ABC system  periplasm, encoded by ((PP_2593 or fatD) and PP_2592 and fatB) or (PP_2417 and PP_2416 and PP_2418).
- 2 Citrate + Iron (Fe3+) <-> Fe(III)dicitrate in the cytosol. Ferric dicitrate chelation, encoded by PP_s0001.
- Ferredoxin (reduced form 4:2) + 2 Fe(III)dicitrate -> 4 Citrate + Ferredoxin (oxidized form 4:2) + 2 Fe2+ in the cytosol. Ferric dicitrate reductase  frxr 42, encoded by fpr-I.
- Ferredoxin (reduced form 4:2) + H+ + Nicotinamide adenine dinucleotide phosphate <-> Ferredoxin (oxidized form 4:2) + Nicotinamide adenine dinucleotide phosphate - reduced in the cytosol. Ferredoxin oxidoreductase, encoded by (fdxA and fpr-I) or (fdxA and fpr-II).
- Ferredoxin (reduced form 4:2) + H+ + Nicotinamide adenine dinucleotide <-> Ferredoxin (oxidized form 4:2) + Nicotinamide adenine dinucleotide - reduced in the cytosol. Ferredoxin oxidoreductase, encoded by fdxA and fpr-II.
- Ferredoxin oxided form 2Fe 2S + Fe(III)dicitrate -> 2 Citrate + Ferredoxin oxided form 2Fe 2S + Fe2+ in the cytosol. Ferric dicitrate reductase  frxr 22, encoded by fdx and fpr-II.
- 2 Ferredoxin oxided form 2Fe 2S + H+ + Nicotinamide adenine dinucleotide phosphate <-> 2 Ferredoxin oxided form 2Fe 2S + Nicotinamide adenine dinucleotide phosphate - reduced in the cytosol. Ferredoxin oxidoreductase, encoded by fdx and fpr-II.
- 2 Ferredoxin oxided form 2Fe 2S + H+ + Nicotinamide adenine dinucleotide <-> 2 Ferredoxin oxided form 2Fe 2S + Nicotinamide adenine dinucleotide - reduced in the cytosol. Ferredoxin oxidoreductase, encoded by fdx and fpr-II.
- 2 Fe(III)dicitrate + Reduced FMN -> 4 Citrate + 2 Fe2+ + FMN + 2 H+ in the cytosol. Ferric dicitrate reductase  fmn, encoded by fpr-I or fpr-II.
- FMN + H+ + Nicotinamide adenine dinucleotide phosphate - reduced <-> Reduced FMN + Nicotinamide adenine dinucleotide phosphate in the cytosol. FMN reductase (EC 1.5.1.38, 1.5.1.39, 1.5.1.-), encoded by fpr-I.
- 2 Iron III chelated mycobactin T + Reduced FMN -> 2 Fe2+ + FMN + 2 H+ + 2 Mycobactin T in the cytosol. Mycobactin reductase  fmn, no gene assigned.
- FMN + H+ + Nicotinamide adenine dinucleotide phosphate - reduced -> Reduced FMN + Nicotinamide adenine dinucleotide phosphate in the cytosol. FMN reductase (EC 1.5.1.38, 1.5.1.39, 1.5.1.-), encoded by ssuE or fpr-I or fpr-II.
- 2 Iron(III) chelated carboxymycobactin T (R=8 carbon, final carbon is carboxyl group) + Reduced FMN -> 2 Carboxymycobactin T (R=8 carbon, final carbon is carboxyl group) + 2 Fe2+ + FMN + 2 H+ in the cytosol. Carboxymycobactin reductase  fmn, no gene assigned.
- Carboxymycobactin T (R=8 carbon, final carbon is carboxyl group) [cytosol] + H+ [periplasm] -> Carboxymycobactin T (R=8 carbon, final carbon is carboxyl group) [periplasm] + H+ [cytosol]. Carboxymycobactin secretion  to periplasm, no gene assigned.
- Carboxymycobactin T (R=8 carbon, final carbon is carboxyl group) [periplasm] + H+ [periplasm] -> Carboxymycobactin T (R=8 carbon, final carbon is carboxyl group) [extracellular space] + H+ [cytosol]. Carboxymycobactin secretion  to extracellular, no gene assigned.
- Carboxymycobactin T (R=8 carbon, final carbon is carboxyl group) + Iron (Fe3+) -> Iron(III) chelated carboxymycobactin T (R=8 carbon, final carbon is carboxyl group) in the extracellular space. Carboxymycobactin Fe loading reaction  spontaneous, encoded by PP_s0001.
- Iron(III) chelated carboxymycobactin T (R=8 carbon, final carbon is carboxyl group) [extracellular space] + H+ [periplasm] -> Iron(III) chelated carboxymycobactin T (R=8 carbon, final carbon is carboxyl group) [periplasm] + H+ [cytosol]. Carboxymycobactin transport via ton system  extracellular, encoded by PP_2590 and exbB and exbD and tonB.
- ATP [cytosol] + Iron(III) chelated carboxymycobactin T (R=8 carbon, final carbon is carboxyl group) [periplasm] + H2O [cytosol] -> ADP [cytosol] + Iron(III) chelated carboxymycobactin T (R=8 carbon, final carbon is carboxyl group) [cytosol] + H+ [cytosol] + Phosphate [cytosol]. Carboxymycobactin transport via ABC system  periplasm, encoded by ((PP_2593 or fatD) and PP_2592 and fatB) or (PP_2417 and PP_2416 and PP_2418).
- Flavin adenine dinucleotide reduced + 2 Iron(III) chelated carboxymycobactin T (R=8 carbon, final carbon is carboxyl group) -> 2 Carboxymycobactin T (R=8 carbon, final carbon is carboxyl group) + Flavin adenine dinucleotide oxidized + 2 Fe2+ + 2 H+ in the cytosol. Carboxymycobactin reductase  fadh, no gene assigned.
- H+ [periplasm] + Mycobactin T [cytosol] -> H+ [cytosol] + Mycobactin T [periplasm]. Mycobactin secretion  to periplasm, no gene assigned.
- H+ [periplasm] + Mycobactin T [periplasm] -> H+ [cytosol] + Mycobactin T [extracellular space]. Mycobactin secretion  to extracellular, no gene assigned.
- Iron (Fe3+) + Mycobactin T -> Iron III chelated mycobactin T in the extracellular space. Mycobactin Fe loading reaction  spontaneous, encoded by PP_s0001.
- Iron III chelated mycobactin T [extracellular space] + H+ [periplasm] -> Iron III chelated mycobactin T [periplasm] + H+ [cytosol]. Mycobactin transport via ton system  extracellular, encoded by PP_2590 and exbB and exbD and tonB.
- ATP [cytosol] + Iron III chelated mycobactin T [periplasm] + H2O [cytosol] -> ADP [cytosol] + Iron III chelated mycobactin T [cytosol] + H+ [cytosol] + Phosphate [cytosol]. Mycobactin transport via ABC system  periplasm, encoded by ((PP_2593 or fatD) and PP_2592 and fatB) or (PP_2417 and PP_2416 and PP_2418).
- Flavin adenine dinucleotide reduced + 2 Iron III chelated mycobactin T -> Flavin adenine dinucleotide oxidized + 2 Fe2+ + 2 H+ + 2 Mycobactin T in the cytosol. Mycobactin reductase  fadh, no gene assigned.
- Fe(III)dicitrate + Flavodoxin reduced -> 2 Citrate + Fe2+ + Flavodoxin semi oxidized in the cytosol. Ferric dicitrate reductase  flxr, encoded by fpr-I and PP_4628.
- 2 Flavodoxin semi oxidized + Nicotinamide adenine dinucleotide phosphate - reduced -> 2 Flavodoxin reduced + H+ + Nicotinamide adenine dinucleotide phosphate in the cytosol. Flavodoxin reductase (NADPH), encoded by fpr-I and PP_4628.
- Nicotinamide adenine dinucleotide - reduced + O2 + Ornithine -> H2O + N5 hydroxyL ornithine + Nicotinamide adenine dinucleotide in the cytosol. L ornithine 5 monooxygenase, encoded by pvdA.
- Ferribactin Pputida KT2440 specific -> Pyoverdine precursor I in the periplasm. Pyoverdine maduration I, encoded by pvdN and pvdO and pvdP.
- Pyoverdine precursor I -> Pyoverdine P putida specific in the periplasm. Pyoverdine maduration 2, encoded by pvdM.
- 2 Ferrypyoverdine P putida KT2440 specific + Reduced pyrroloquinoline-quinone <-> 2 Fe2+ + 2 H+ + Pyrroloquinoline-quinone + 2 Pyoverdine P putida specific in the periplasm. Ferrypyoverdine  dissociation reduction  Pputida specific, no gene assigned.
- Ferrypyoverdine <-> Fe2+ + Pyoverdine in the periplasm. Ferrypyoverdine dissociation reduction, no gene assigned.
- ATP [cytosol] + H2O [cytosol] + Pyoverdine [periplasm] -> ADP [cytosol] + H+ [cytosol] + Phosphate [cytosol] + Pyoverdine [extracellular space]. Pyoverdine export system, encoded by ompQ and pvdR and pvdT.
- Iron (Fe3+) + Pyoverdine <-> Ferrypyoverdine in the extracellular space. Ferripyoverdine complex formation, encoded by PP_s0001.
- Ferrypyoverdine [extracellular space] + H+ [periplasm] -> Ferrypyoverdine [periplasm] + H+ [cytosol]. Ferrypioverdine  no specific  Ton dependent transport, encoded by (PP_0669 and exbB and exbD and tonB) or (fpvA and exbB and exbD and tonB) or (PP_0535 and exbB and exbD and tonB).
- ATP [cytosol] + H2O [cytosol] + Pyoverdine P putida specific [periplasm] -> ADP [cytosol] + H+ [cytosol] + Phosphate [cytosol] + Pyoverdine P putida specific [extracellular space]. Pyoverdine export system, encoded by ompQ and pvdR and pvdT.
- Iron (Fe3+) + Pyoverdine P putida specific <-> Ferrypyoverdine P putida KT2440 specific in the extracellular space. Ferripyoverdine complex formation  P putida KT2440 specific, encoded by PP_s0001.
- Ferrypyoverdine P putida KT2440 specific [extracellular space] + H+ [periplasm] -> Ferrypyoverdine P putida KT2440 specific [periplasm] + H+ [cytosol]. Ferrypioverdine  Pputida specific  Ton dependent transport, encoded by (PP_0669 and exbB and exbD and tonB) or (fpvA and exbB and exbD and tonB) or (PP_0535 and exbB and exbD and tonB).

Genes: PP_4222, pvdD, pvdL, pvdI, pvdJ, PP_2593, fatD, PP_2592, fatB, PP_2417, PP_2416, PP_2418, PP_s0001, fpr-I, fdx, fpr-II, PP_4628, PP_0669, exbB, exbD, tonB, fpvA, PP_0535, ssuE, fdxA, PP_2590, pvdA, ompQ, pvdR, pvdT, pvdN, pvdO, pvdP, pvdM